Path2Models BMID000000142619: Pentose phosphate pathway
Organism: Mycobacterium smegmatis JS623
21 reactions and 21 genes.
The model assigns no subsystems; reactions are grouped by the KEGG pathway of their KEGG reaction, so a group may be only a fragment of its pathway. Arrows are two-way because the pipeline did not curate directions.

1. D-fructose-1,6-bisphosphate D-glyceraldehyde-3-phosphate-lyase (glycerone-phosphate-forming), EC 4.1.2.13
   D-fructofuranose 1,6-bisphosphate(4-) ⇌ D-glyceraldehyde 3-phosphate + glycerone phosphate  (intracellular)
   Genes: Mycsm_00393 or Mycsm_03056
   KEGG R01068, R01070

2. 2-deoxy-D-ribose-5-phosphate acetaldehyde-lyase (D-glyceraldehyde-3-phosphate-forming), EC 4.1.2.4
   D-glyceraldehyde 3-phosphate + acetaldehyde ⇌ 2-deoxy-D-ribofuranose 5-phosphate(2-)  (intracellular)
   Genes: Mycsm_00533
   KEGG R01066

3. R02750, EC 2.7.1.15
   H(+) + 2-deoxy-D-ribofuranose 5-phosphate(2-) + ADP ⇌ ATP + Deoxyribose  (intracellular)
   Genes: Mycsm_04196
   KEGG R02750

4. Sedoheptulose-7-phosphate:D-glyceraldehyde-3-phosphate glycolaldehyde transferase, EC 2.2.1.1
   sedoheptulose 7-phosphate(2-) + D-glyceraldehyde 3-phosphate ⇌ D-xylulose 5-phosphate(2-) + D-ribose 5-phosphate  (intracellular)
   Genes: Mycsm_02873
   KEGG R01641

5. ATP:D-ribose-5-phosphate diphosphotransferase, EC 2.7.6.1
   H(+) + AMP + 5-phosphoribosyl diphosphate ⇌ ATP + D-ribose 5-phosphate  (intracellular)
   Genes: Mycsm_05164
   KEGG R01049

6. ATP:D-ribose 5-phosphotransferase, EC 2.7.1.15
   H(+) + ADP + D-ribose 5-phosphate ⇌ ATP + beta-D-ribose  (intracellular)
   Genes: Mycsm_04196
   KEGG R01051

7. D-ribose-5-phosphate aldose-ketose-isomerase, EC 5.3.1.20, 5.3.1.6
   D-ribulose 5-phosphate(2-) ⇌ D-ribose 5-phosphate  (intracellular)
   Genes: Mycsm_04271
   KEGG R01056

8. D-Ribose 1,5-phosphomutase, EC 5.4.2.2, 5.4.2.7
   alpha-D-ribose 1-phosphate(2-) ⇌ D-ribose 5-phosphate  (intracellular)
   Genes: Mycsm_01732
   KEGG R01057

9. D-Ribulose-5-phosphate 3-epimerase, EC 5.1.3.1
   D-xylulose 5-phosphate(2-) ⇌ D-ribulose 5-phosphate(2-)  (intracellular)
   Genes: Mycsm_02840
   KEGG R01529

10. 6-phospho-D-gluconate:NADP+ 2-oxidoreductase (decarboxylating), EC 1.1.1.-, 1.1.1.44
   CO(2) + D-ribulose 5-phosphate(2-) + NADPH ⇌ 6-phosphonatooxy-D-gluconate + NADP(+)  (intracellular)
   Genes: Mycsm_00003 or Mycsm_03273
   KEGG R01528

11. 6-Phospho-D-glucono-1,5-lactone lactonohydrolase, EC 3.1.1.31
   H2O + 6-O-phosphono-D-glucono-1,5-lactone ⇌ H(+) + 6-phosphonatooxy-D-gluconate  (intracellular)
   Genes: Mycsm_02869
   KEGG R02035

12. ATP:D-Gluconate 6-phosphotransferase, EC 2.7.1.12
   H(+) + 6-phosphonatooxy-D-gluconate + ADP ⇌ ATP + D-gluconate  (intracellular)
   Genes: Mycsm_03682
   KEGG R01737

13. D-Glucono-1,5-lactone lactonohydrolase, EC 3.1.1.17
   H2O + D-glucono-1,5-lactone ⇌ H(+) + D-gluconate  (intracellular)
   Genes: Mycsm_01793
   KEGG R01519

14. D-glucose-6-phosphate:NADP+ 1-oxidoreductase, EC 1.1.1.49
   H(+) + 6-O-phosphono-D-glucono-1,5-lactone + NADPH ⇌ NADP(+) + beta-D-glucose 6-phosphate(2-)  (intracellular)
   Genes: Mycsm_01015 or Mycsm_02871
   KEGG R00835, R02736

15. alpha-D-Glucose 6-phosphate ketol-isomerase, EC 5.1.3.15, 5.3.1.9
   alpha-D-glucose 6-phosphate(2-) ⇌ beta-D-glucose 6-phosphate(2-)  (intracellular)
   Genes: Mycsm_05296
   KEGG R02739

16. D-Fructose 6-phosphate:D-glyceraldehyde-3-phosphate glycolaldehyde transferase, EC 2.2.1.1
   D-xylulose 5-phosphate(2-) + D-erythrose 4-phosphate(2-) ⇌ D-glyceraldehyde 3-phosphate + beta-D-fructofuranose 6-phosphate(2-)  (intracellular)
   Genes: Mycsm_02873
   KEGG R01067, R01830

17. sedoheptulose-7-phosphate:D-glyceraldehyde-3-phosphate glyceronetransferase, EC 2.2.1.2
   D-erythrose 4-phosphate(2-) + beta-D-fructofuranose 6-phosphate(2-) ⇌ sedoheptulose 7-phosphate(2-) + D-glyceraldehyde 3-phosphate  (intracellular)
   Genes: Mycsm_02872 or Mycsm_03576
   KEGG R01827, R08575

18. ATP:D-fructose-6-phosphate 1-phosphotransferase, EC 2.7.1.11
   H(+) + D-fructofuranose 1,6-bisphosphate(4-) + ADP ⇌ ATP + beta-D-fructofuranose 6-phosphate(2-)  (intracellular)
   Genes: Mycsm_02231 or Mycsm_05057
   KEGG R00756, R04779

19. D-Fructose-1,6-bisphosphate 1-phosphohydrolase, EC 3.1.3.11
   H2O + D-fructofuranose 1,6-bisphosphate(4-) ⇌ beta-D-fructofuranose 6-phosphate(2-) + phosphate  (intracellular)
   Genes: Mycsm_05057 or Mycsm_02231
   KEGG R00762, R04780

20. alpha-D-Glucose 6-phosphate ketol-isomerase, EC 5.3.1.9
   beta-D-fructofuranose 6-phosphate(2-) ⇌ alpha-D-glucose 6-phosphate(2-)  (intracellular)
   Genes: Mycsm_05296
   KEGG R02740

21. ADP:D-fructose-6-phosphate 1-phosphotransferase, EC 2.7.1.146
   H(+) + AMP + D-fructofuranose 1,6-bisphosphate(4-) ⇌ ADP + beta-D-fructofuranose 6-phosphate(2-)  (intracellular)
   Genes: Mycsm_02231 or Mycsm_05057
   KEGG R05805, R09084